1263052.0 (lanl/friendlyNets): D-Glutamine and D-glutamate metabolism
Organism: Phocaeicola plebeius CAG:211
3 reactions and 3 genes.
The model file names no subsystems; reactions are grouped by the subsystem or pathway that their identifiers have in BiGG, VMH, KEGG or MetaCyc, so a group may be only a fragment of its pathway.

reaction | equation | compartment | EC | gene rule | PMID
UDP-N-acetylmuramate:L-alanine ligase (ADP-forming) | UDP-MurNAc + ATP + L-Alanine → UDP-N-acetylmuramoyl-L-alanine + ADP + Phosphate + H+ | cytosol | 6.3.2.8 | CCZ87731.1 | -
UDP-N-acetylmuramoyl-L-alanine:D-glutamate ligase(ADP-forming) | D-Glutamate + ATP + UDP-N-acetylmuramoyl-L-alanine → ADP + Phosphate + H+ + UDP-N-acetylmuramoyl-L-alanyl-D-glutamate | cytosol | 6.3.2.9 | CCZ87734.1 | -
glutamate racemase | L-Glutamate ⇌ D-Glutamate | cytosol | 5.1.1.3 | CCZ86129.1 | -